One subsystem of AGORA2 Blautia nov ERR2230110, a genome-scale metabolic model of Blautia nov ERR2230110, version 2.01: 14 reactions and 1 gene.

1. Chorismate pyruvate lyase, EC 4.1.3.40
   chorismate → 4-hydroxybenzoate + Pyruvate  (cytosol)

2. Hydroxybenzoate octaprenyltransferase, EC 2.5.1.39
   4-hydroxybenzoate + all-trans-Octaprenyl diphosphate → 3-Octaprenyl-4-hydroxybenzoate + Diphosphate  (cytosol)

3. Octaprenyl-hydroxybenzoate decarboxylase, EC 4.1.1.-
   3-Octaprenyl-4-hydroxybenzoate + H+ → 2-Octaprenylphenol + CO2  (cytosol)

4. 2-Octaprenylphenol hydroxylase (anaerobic)
   2-Octaprenylphenol + 2 ATP + 3 H2O + NAD+ → 2-Octaprenyl-6-hydroxyphenol + 2 ADP + 3 H+ + NADH + 2 phosphate  (cytosol)

5. 2-octaprenyl-6-hydroxyphenol methylase, EC 2.1.1.222, 2.1.1.64
   2-Octaprenyl-6-hydroxyphenol + S-Adenosyl-L-methionine → 2-Octaprenyl-6-methoxyphenol + S-Adenosyl-L-homocysteine + H+  (cytosol)

6. 2-octaprenyl-6-methoxyphenol hydroxylase (anaerobic), EC 1.14.13.-
   2-Octaprenyl-6-methoxyphenol + 2 ATP + 3 H2O + NAD+ → 2-Octaprenyl-6-methoxy-1,4-benzoquinol + 2 ADP + 3 H+ + NADH + 2 phosphate  (cytosol)

7. 2-Octaprenyl-6-methoxy-benzoquinol methylase, EC 2.1.1.201
   2-Octaprenyl-6-methoxy-1,4-benzoquinol + S-Adenosyl-L-methionine → 2-Octaprenyl-3-methyl-6-methoxy- 1,4-benzoquinol + S-Adenosyl-L-homocysteine + H+  (cytosol)

8. 2-Octaprenyl-3-methyl-6-methoxy-1,4-benzoquinol hydroxylase (anaerobic), EC 1.14.13.-
   2-Octaprenyl-3-methyl-6-methoxy- 1,4-benzoquinol + 2 ATP + 3 H2O + NAD+ → 2-Octaprenyl-3-methyl-5-hydroxy-6-methoxy-1,4-benzoquinol + 2 ADP + 3 H+ + NADH + 2 phosphate  (cytosol)

9. 3-Dimethylubiquinonol 3-methyltransferase, EC 2.1.1.64
   2-Octaprenyl-3-methyl-5-hydroxy-6-methoxy-1,4-benzoquinol + S-Adenosyl-L-methionine → S-Adenosyl-L-homocysteine + H+ + Ubiquinol-8  (cytosol)

10. S-adenosylmethione:2-demthylmenaquinone methyltransferase (menaquinone 7), reversed, EC 2.1.1.163
   S-Adenosyl-L-homocysteine + H+ + Menaquinone 7 → 2-Demethylmenaquinone 7 + S-Adenosyl-L-methionine  (cytosol)

11. 1,4-dihydroxy-2-naphthoate polyprenyltransferase, EC 2.5.1.74
   2-Demethylmenaquinone 7 + CO2 + NADH + Diphosphate → 1,4-Dihydroxy-2-naphthoate + all-trans-Heptaprenyl diphosphate + NAD+  (cytosol)

12. 1,4-dihydroxy-2-naphthoate octaprenyltransferase, EC 2.5.1.74
   1,4-Dihydroxy-2-naphthoate + H+ + all-trans-Octaprenyl diphosphate → 2-Demethylmenaquinol 8 + CO2 + Diphosphate  (cytosol)

13. S-adenosylmethione:2-demthylmenaquinole methyltransferase (menaquinone 8), EC 2.1.1.163
   2-Demethylmenaquinol 8 + S-Adenosyl-L-methionine → S-Adenosyl-L-homocysteine + H+ + Menaquinol 8  (cytosol)

14. 2-succinyl-5-enolpyruvyl-6-hydroxy-3-cyclohexene-1-carboxylic-acid synthase, EC 2.2.1.9
   2-Oxoglutarate + H+ + Isochorismate → 2-Succinyl-5-enolpyruvyl-6-hydroxy-3-cyclohexene-1-carboxylate + CO2  (cytosol)
   Genes: ERR2230110.contigs.RAST.CDS.1938

Subsystem: Ubiquinone and other terpenoid-quinone biosynthesis